Nucleotide interconversion in Acinetobacter pittii ANC 3678
Subsystem of AGORA2 Acinetobacter pittii ANC 3678, a genome-scale metabolic model of Acinetobacter pittii ANC 3678, version 2.01. It holds 65 reactions and 47 genes.

1. Adenylate Kinase, EC 2.7.4.3
   AMP + ATP <=> 2 ADP  (cytosol)
   Genes: 1217673.3.2750_17.peg

2. adenylate kinase (Inorganic triphosphate), EC 2.7.4.3
   AMP + triphosphate(5-) <=> ADP + Diphosphate  (cytosol)
   Genes: F930_RS19455 or WP_002117671.1

3. Adentylate Kinase (GTP), EC 2.7.4.10, 2.7.4.4
   AMP + GTP <=> ADP + GDP  (cytosol)
   Genes: 1217673.3.2750_17.peg

4. Adenylate Cyclase, EC 4.6.1.1
   ATP => 3,5-cyclic AMP(1-) + Diphosphate  (cytosol)
   Genes: (F930_RS12050 or F930_RS16300) or (F930_RS16300 or F930_RS12050)

5. 3, 5-Cyclic-Nucleotide Phosphodiesterase, EC 3.1.4.17, 3.1.4.53
   3,5-cyclic AMP(1-) + H2O => AMP + H+  (cytosol)
   Genes: F930_RS06565

6. ADPribose Diphosphatase, EC 3.6.1.13
   ADPribose + H2O => AMP + 2 H+ + alpha-D-Ribose 5-phosphate  (cytosol)
   Genes: F930_RS06570 or F930_RS18050

7. Adenylosuccinate Synthase, EC 6.3.4.4
   L-aspartate + GTP + IMP => N6-(1,2-Dicarboxyethyl)-AMP + GDP + 2 H+ + phosphate  (cytosol)
   Genes: 1217673.3.2594.peg

8. Ap4A hydrolase, EC 3.6.1.41
   P(1),P(4)-bis(5-adenosyl) tetraphosphate(4-) + H2O => 2 ADP + 2 H+  (cytosol)
   Genes: F930_RS06115

9. 3, 5-Bisphosphate Nucleotidase, EC 3.1.3.7, 3.1.3.97
   H2O + adenosine 3,5-bismonophosphate(4-) => AMP + phosphate  (cytosol)
   Genes: F930_RS16350

10. 3,5-Cyclic-nucleotide 5-nucleotidohydrolase
   3,5-Cyclic nucleotide + H2O <=> Nucleoside 5-phosphate  (cytosol)
   Genes: F930_RS06565

11. Cytidylate Kinase (CMP), EC 2.7.4.14, 2.7.4.25
   ATP + CMP <=> ADP + CDP  (cytosol)
   Genes: F930_RS16465 or WP_005069521.1

12. adenylate kinase (CTP)
   AMP + CTP <=> ADP + CDP  (cytosol)
   Genes: 1217673.3.2750_17.peg

13. Nucleoside-Diphosphate Kinase (ATP:CDP), EC 2.7.4.6
   ATP + CDP <=> ADP + CTP  (cytosol)
   Genes: F930_RS07810 or WP_000963851.1

14. dCTP deaminase, EC 3.5.4.13
   CTP + H2O + H+ => Ammonium + UTP  (cytosol)
   Genes: WP_002120290.1 or F930_RS20690

15. CTP Synthase (NH3), EC 6.3.4.2
   ATP + Ammonium + UTP => ADP + CTP + 2 H+ + phosphate  (cytosol)
   Genes: F930_RS15140 or (F930_RS19250 or WP_002120583.1)

16. Nucleoside-Diphosphate Kinase (ATP:UDP), EC 2.7.4.6
   ATP + UDP <=> ADP + UTP  (cytosol)
   Genes: 1217673.3.408_16.peg

17. Uridine triphosphate:AMP phosphotransferase, EC 2.7.4.10
   AMP + UTP <=> ADP + UDP  (cytosol)
   Genes: 1217673.3.2750_17.peg

18. Ribonucleoside-Diphosphate Reductase (CDP), EC 1.17.4.1
   CDP + Reduced thioredoxin => dCDP + H2O + Oxidized thioredoxin  (cytosol)
   Genes: F930_RS20900 or F930_RS20890

19. adenylate kinase (dCTP)
   AMP + dCTP <=> ADP + dCDP  (cytosol)
   Genes: 1217673.3.2750_17.peg

20. Cytidylate Kinase (dCMP), EC 2.7.4.13, 2.7.4.14, 2.7.4.25
   ATP + dCMP <=> ADP + dCDP  (cytosol)
   Genes: F930_RS16465 or WP_005069521.1

21. Nucleoside-Diphosphate Kinase (ATP:dCDP), EC 2.7.4.6
   ATP + dCDP <=> ADP + dCTP  (cytosol)
   Genes: F930_RS07810 or WP_000963851.1

22. dCTP deaminase, EC 3.5.4.13
   dCTP + H2O + H+ => dUTP + Ammonium  (cytosol)
   Genes: F930_RS20690 or WP_002120290.1

23. adenylate kinase (dUTP)
   AMP + dUTP <=> ADP + dUDP  (cytosol)
   Genes: 1217673.3.2750_17.peg

24. Nucleoside-Diphosphate Kinase (ATP:dUDP), EC 2.7.4.6
   ATP + dUDP <=> ADP + dUTP  (cytosol)
   Genes: F930_RS07810 or WP_000963851.1

25. ATP:dUMP Phosphotransferase, EC 3.2.1.18
   ATP + dUMP <=> ADP + dUDP  (cytosol)
   Genes: (WP_002116973.1 or F930_RS10080) or WP_000470759.1

26. Deoxyguanylate Kinase (dGMP:ATP), EC 2.7.4.12, 2.7.4.13, 2.7.4.8
   ATP + dGMP <=> ADP + dGDP  (cytosol)
   Genes: (F930_RS10080 or WP_002116973.1) or WP_005066687.1 or (WP_002116973.1 or F930_RS10080)

27. adenylate kinase (dGTP)
   AMP + dGTP <=> ADP + dGDP  (cytosol)
   Genes: 1217673.3.2750_17.peg

28. Nucleoside-Diphosphate Kinase (ATP:dGDP), EC 2.7.4.6
   ATP + dGDP <=> ADP + dGTP  (cytosol)
   Genes: F930_RS07810 or WP_000963851.1

29. Deoxyuridine Phosphorylase, EC 2.4.2.1, 2.4.2.2, 2.4.2.3, 2.4.2.4
   Deoxyuridine + phosphate <=> 2-Deoxy-D-ribose 1-phosphate + uracil  (cytosol)
   Genes: F930_RS08715

30. IMP Dehydrogenase, EC 1.1.1.205
   H2O + IMP + NAD+ => H+ + NADH + Xanthosine 5-phosphate  (cytosol)
   Genes: 1217673.3.3405_19.peg

31. GMP Synthase, EC 6.3.5.2
   ATP + L-glutamine + H2O + Xanthosine 5-phosphate => AMP + L-glutamate + GMP + 2 H+ + Diphosphate  (cytosol)
   Genes: 1217673.3.701_17.peg

32. Guanylate Kinase (GMP:ATP), EC 2.7.4.8
   ATP + GMP <=> ADP + GDP  (cytosol)
   Genes: (F930_RS10080 or WP_002116973.1) or (WP_002116973.1 or F930_RS10080)

33. guanylate kinase (GMPdATP), EC 2.7.4.8
   dATP + GMP <=> dADP + GDP  (cytosol)
   Genes: WP_002116973.1 or F930_RS10080

34. adenylate kinase (dATP)
   AMP + dATP <=> ADP + dADP  (cytosol)
   Genes: 1217673.3.2750_17.peg

35. Nucleoside-Diphosphate Kinase (ATP:dADP), EC 2.7.4.6
   ATP + dADP <=> ADP + dATP  (cytosol)
   Genes: F930_RS07810 or WP_000963851.1

36. ATP:AMP Phosphotransferase Ec:2.7.4.11
   ATP + dAMP(2-) <=> ADP + dADP  (cytosol)
   Genes: F930_RS19455 or WP_002117671.1

37. 5-Nucleotidase (GMP), EC 3.1.3.5
   GMP + H2O => Guanosine + phosphate  (cytosol)
   Genes: F930_RS15725

38. Guanosine Aminohydrolase, EC 3.5.4.15
   Guanosine + H2O + H+ <=> Ammonium + xanthosine  (cytosol)
   Genes: F930_RS07055

39. Purine-Nucleoside Phosphorylase (Xanthosine), EC 2.4.2.-, 2.4.2.1
   phosphate + xanthosine <=> alpha-D-Ribose 1-phosphate + Xanthine  (cytosol)
   Genes: F930_RS08715

40. Purine-Nucleoside Phosphorylase (Adenosine), EC 2.4.2.1
   Adenosine + phosphate <=> Adenine + alpha-D-Ribose 1-phosphate  (cytosol)
   Genes: F930_RS08715

41. 5-Nucleotidase (XMP), EC 3.1.3.5
   H2O + Xanthosine 5-phosphate => phosphate + xanthosine  (cytosol)
   Genes: F930_RS15725

42. Inosine hydrolase, EC 3.2.2.8
   H2O + Inosine => Hypoxanthine + D-ribose  (cytosol)
   Genes: WP_005064304.1

43. hypoxanthine dehydrogenase, EC 1.17.1.4
   H2O + Hypoxanthine + NAD+ => H+ + NADH + Xanthine  (cytosol)
   Genes: F930_RS12445 or F930_RS12440 or F930_RS12440

44. Nucleoside-Diphosphate Kinase (ATP:GDP), EC 2.7.4.6
   ATP + GDP <=> ADP + GTP  (cytosol)
   Genes: F930_RS07810 or WP_000963851.1

45. Nucleoside-Diphosphate Kinase (ATP:DIDP), EC 2.7.4.6
   ATP + dIDP <=> ADP + dITP(4-)  (cytosol)
   Genes: WP_000963851.1

46. ATP:nucleoside-phosphate phosphotransferase
   ATP + Nucleoside phosphate <=> ADP + Nucleoside diphosphate  (cytosol)
   Genes: F930_RS10080 or WP_002116973.1

47. 5-Nucleotidase (dAMP), EC 3.1.3.5, 3.1.3.89
   dAMP(2-) + H2O => 2-deoxyadenosine + phosphate  (cytosol)
   Genes: F930_RS15725

48. Deoxyadenosine Deaminase, EC 3.5.4.4
   2-deoxyadenosine + H2O + H+ => Deoxyinosine + Ammonium  (cytosol)
   Genes: F930_RS21140 or WP_025469864.1 or F930_RS18905 or WP_002163181.1

49. 5-Nucleotidase (AMP), EC 3.1.3.5
   AMP + H2O => Adenosine + phosphate  (cytosol)
   Genes: F930_RS15725

50. Adenosine Kinase, EC 2.7.1.20, 2.7.1.74
   Adenosine + ATP => ADP + AMP + H+  (cytosol)
   Genes: F930_RS06950 or WP_005065869.1

51. 5-Nucleotidase (dGMP), EC 3.1.3.5, 3.1.3.89
   dGMP + H2O => Deoxyguanosine + phosphate  (cytosol)
   Genes: F930_RS15725

52. 3, 5-Cyclic-Nucleotide Phosphodiesterase, EC 3.1.4.17, 3.1.4.35
   3,5-cyclic GMP(1-) + H2O => GMP + H+  (cytosol)
   Genes: F930_RS06565

53. guanosine-3,5-bis(diphosphate) 3-diphosphatase, EC 3.1.7.2
   H2O + Guanosine 3,5-bis(diphosphate) => GDP + Diphosphate  (cytosol)
   Genes: F930_RS10070

54. Ribonucleoside-Diphosphate Reductase (ADP), EC 1.17.4.1
   ADP + Reduced thioredoxin => dADP + H2O + Oxidized thioredoxin  (cytosol)
   Genes: F930_RS20900 or F930_RS20890

55. Ribonucleoside-Diphosphate Reductase (GDP), EC 1.17.4.1
   GDP + Reduced thioredoxin => dGDP + H2O + Oxidized thioredoxin  (cytosol)
   Genes: F930_RS20900 or F930_RS20890

56. Ribonucleoside-Diphosphate Reductase (UDP), EC 1.17.4.1
   Reduced thioredoxin + UDP => dUDP + H2O + Oxidized thioredoxin  (cytosol)
   Genes: F930_RS20900 or F930_RS20890

57. Sulfate Adenylyltransferase, EC 2.7.7.4
   ATP + H+ + sulfate => 5-adenylyl sulfate(2-) + Diphosphate  (cytosol)
   Genes: 1217673.3.2772_9.peg or 1217673.3.2773_10.peg

58. Adenylyl-Sulfate Kinase, EC 2.7.1.25
   5-adenylyl sulfate(2-) + ATP => ADP + H+ + Phosphoadenosine phosphosulfate  (cytosol)
   Genes: 1217673.3.2772_9.peg

59. Thymidylate Synthase, EC 2.1.1.45
   dUMP + 5,10-Methylenetetrahydrofolate => 7,8-Dihydrofolate + dTMP  (cytosol)
   Genes: 1217673.3.369_20.peg

60. DTMP Kinase, EC 2.7.4.12, 2.7.4.13, 2.7.4.9
   ATP + dTMP => ADP + dTDP  (cytosol)
   Genes: (F930_RS19225 or F930_RS11765) or WP_005066687.1 or WP_000470759.1

61. adenylate kinase (dTTP)
   AMP + dTTP <=> ADP + dTDP  (cytosol)
   Genes: 1217673.3.2750_17.peg

62. Nucleoside-Diphosphate Kinase (ATP:dTDP), EC 2.7.4.6
   ATP + dTDP <=> ADP + dTTP  (cytosol)
   Genes: F930_RS07810 or WP_000963851.1

63. UMP Kinase, EC 2.7.4.14, 2.7.4.22, 2.7.4.4
   ATP + UMP <=> ADP + UDP  (cytosol)
   Genes: (WP_002117671.1 or F930_RS19455) or (F930_RS10080 or WP_002116973.1)

64. ITPcytidine 5-phosphotransferase, EC 2.7.4.14
   Cytidine + ITP(3-) => CMP + H+ + IDP(3-)  (cytosol)
   Genes: F930_RS16465 or WP_005069521.1

65. Nucleoside-Diphosphate Kinase (ATP:IDP), EC 2.7.4.6
   ATP + IDP(3-) <=> ADP + ITP(3-)  (cytosol)
   Genes: F930_RS07810 or WP_000963851.1